SRR9274659.asm1 (Gibbons-Lab/2021_microbiome_course_data): Heavy Metal Tolerance
Organism: an organism or community that the file does not name
4 reactions and 2 genes.
The model file names no subsystems; reactions are grouped by the subsystem or pathway that their identifiers have in BiGG, VMH, KEGG or MetaCyc, so a group may be only a fragment of its pathway.

- Cadmium [cytosol] + H+ [periplasm] => Cadmium [extracellular space] + H+ [cytosol]. Cadmium  Cd2  transport out via proton antiport  cytosolexternal, encoded by k141_10_40 and k141_44_44.
- Cadmium [periplasm] + H+ [periplasm] => Cadmium [extracellular space] + H+ [cytosol]. Cadmium  Cd2  transport out via proton antiport  periplasmexternal, encoded by k141_10_40 and k141_44_44.
- H+ [periplasm] + Zinc [cytosol] => H+ [cytosol] + Zinc [extracellular space]. Zinc  Zn2  transport out via proton antiport  cytosolexternal, encoded by k141_44_44 or (k141_10_40 and k141_44_44).
- H+ [periplasm] + Zinc [periplasm] => H+ [cytosol] + Zinc [extracellular space]. Zinc  Zn2  transport out via proton antiport  periplasmexternal, encoded by k141_44_44 or (k141_10_40 and k141_44_44).

Genes: k141_10_40, k141_44_44